# Aminoacyl-tRNA biosynthesis - Streptococcus thermophilus JIM 8232
KEGG pathway stu00970
Organism: Streptococcus thermophilus JIM 8232 (Prokaryotes > Bacteria > Bacilli > Streptococcus)
The steps and any description are KEGG's general ones. This genome's genes are matched to them by orthology.
Only part of this genome's gene assignments is listed here.
Class: Genetic Information Processing > Translation

Reactions
L-Tyrosine => L-Tyrosyl-tRNA(Tyr). ATP + L-Tyrosine + tRNA(Tyr) <=> AMP + Diphosphate + L-Tyrosyl-tRNA(Tyr) (R02918, EC 6.1.1.1). Catalysed by tyrosyl-tRNA synthetase: STH8232_2153.
L-Alanine => L-Alanyl-tRNA. ATP + L-Alanine + tRNA(Ala) <=> AMP + Diphosphate + L-Alanyl-tRNA (R03038, EC 6.1.1.7). Catalysed by alanyl-tRNA synthetase: alaS (STH8232_0565).
L-Arginine => L-Arginyl-tRNA(Arg). ATP + L-Arginine + tRNA(Arg) <=> AMP + Diphosphate + L-Arginyl-tRNA(Arg) (R03646, EC 6.1.1.19). Catalysed by arginyl-tRNA synthetase: argS (STH8232_0065).
L-Asparagine => L-Asparaginyl-tRNA(Asn). ATP + L-Asparagine + tRNA(Asn) <=> AMP + Diphosphate + L-Asparaginyl-tRNA(Asn) (R03648, EC 6.1.1.22). Catalysed by asparaginyl-tRNA synthetase: asnS (STH8232_1012).
L-Asparaginyl-tRNA(Asn) => L-Aspartyl-tRNA(Asn). L-Asparaginyl-tRNA(Asn) + L-Glutamate + Orthophosphate + ADP <=> L-Aspartyl-tRNA(Asn) + L-Glutamine + ATP + H2O (R04212, EC 6.3.5.6). Catalysed by aspartyl-tRNA(Asn)/glutamyl-tRNA(Gln) amidotransferase subunit A: gatA (STH8232_1871); aspartyl-tRNA(Asn)/glutamyl-tRNA(Gln) amidotransferase subunit B: gatB (STH8232_1870); aspartyl-tRNA(Asn)/glutamyl-tRNA(Gln) amidotransferase subunit C: gatC (STH8232_1872).
L-Cysteine => L-Cysteinyl-tRNA(Cys). ATP + L-Cysteine + tRNA(Cys) <=> AMP + Diphosphate + L-Cysteinyl-tRNA(Cys) (R03650, EC 6.1.1.16). Catalysed by cysteinyl-tRNA synthetase: cysS (STH8232_0125).
L-Glutamate => L-Glutamyl-tRNA(Gln). ATP + L-Glutamate + tRNA(Gln) <=> AMP + Diphosphate + L-Glutamyl-tRNA(Gln) (R03651, EC 6.1.1.24). Catalysed by nondiscriminating glutamyl-tRNA synthetase: STH8232_2092.
Glutaminyl-tRNA => L-Glutamyl-tRNA(Gln). Glutaminyl-tRNA + L-Glutamate + Orthophosphate + ADP <=> L-Glutamyl-tRNA(Gln) + L-Glutamine + ATP + H2O (R03905, EC 6.3.5.7). Catalysed by aspartyl-tRNA(Asn)/glutamyl-tRNA(Gln) amidotransferase subunit A: gatA; aspartyl-tRNA(Asn)/glutamyl-tRNA(Gln) amidotransferase subunit B: gatB; aspartyl-tRNA(Asn)/glutamyl-tRNA(Gln) amidotransferase subunit C: gatC.
Glycine => Glycyl-tRNA(Gly). ATP + Glycine + tRNA(Gly) <=> AMP + Diphosphate + Glycyl-tRNA(Gly) (R03654, EC 6.1.1.14). Catalysed by glycyl-tRNA synthetase alpha chain: glyQ (STH8232_0618); glycyl-tRNA synthetase beta chain: glyS (STH8232_0619).
L-Histidine => L-Histidyl-tRNA(His). ATP + L-Histidine + tRNA(His) <=> AMP + Diphosphate + L-Histidyl-tRNA(His) (R03655, EC 6.1.1.21). Catalysed by histidyl-tRNA synthetase: hisS (STH8232_2277).
L-Isoleucine => L-Isoleucyl-tRNA(Ile). ATP + L-Isoleucine + tRNA(Ile) <=> AMP + Diphosphate + L-Isoleucyl-tRNA(Ile) (R03656, EC 6.1.1.5). Catalysed by isoleucyl-tRNA synthetase: ileS (STH8232_0934).
L-Leucine => L-Leucyl-tRNA. ATP + L-Leucine + tRNA(Leu) <=> AMP + Diphosphate + L-Leucyl-tRNA (R03657, EC 6.1.1.4). Catalysed by leucyl-tRNA synthetase: leuS (STH8232_0317).
L-Lysine => L-Lysyl-tRNA. ATP + L-Lysine + tRNA(Lys) <=> AMP + Diphosphate + L-Lysyl-tRNA (R03658, EC 6.1.1.6). Catalysed by lysyl-tRNA synthetase, class II: lysS (STH8232_0880).
L-Methionine => L-Methionyl-tRNA. ATP + L-Methionine + tRNA(Met) <=> AMP + Diphosphate + L-Methionyl-tRNA (R03659, EC 6.1.1.10). Catalysed by methionyl-tRNA synthetase: metS (STH8232_0559).
L-Methionyl-tRNA + 10-Formyltetrahydrofolate <=> Tetrahydrofolate + N-Formylmethionyl-tRNA (R03940, EC 2.1.2.9). Catalysed by methionyl-tRNA formyltransferase: fmt (STH8232_1654).
L-Phenylalanine => L-Phenylalanyl-tRNA(Phe). ATP + L-Phenylalanine + tRNA(Phe) <=> AMP + Diphosphate + L-Phenylalanyl-tRNA(Phe) (R03660, EC 6.1.1.20). Catalysed by phenylalanyl-tRNA synthetase alpha chain: pheS (STH8232_1519); phenylalanyl-tRNA synthetase beta chain: pheT (STH8232_1517).
L-Proline => L-Prolyl-tRNA(Pro). ATP + L-Proline + tRNA(Pro) <=> AMP + Diphosphate + L-Prolyl-tRNA(Pro) (R03661, EC 6.1.1.15). Catalysed by prolyl-tRNA synthetase: proS (STH8232_0293).
L-Serine => L-Seryl-tRNA(Ser). ATP + L-Serine + tRNA(Ser) <=> AMP + Diphosphate + L-Seryl-tRNA(Ser) (R03662, EC 6.1.1.11). Catalysed by seryl-tRNA synthetase: serS (STH8232_0425).
L-Threonine => L-Threonyl-tRNA(Thr). ATP + L-Threonine + tRNA(Thr) <=> AMP + Diphosphate + L-Threonyl-tRNA(Thr) (R03663, EC 6.1.1.3). Catalysed by threonyl-tRNA synthetase: thrS (STH8232_0753).
L-Tryptophan => L-Tryptophanyl-tRNA(Trp). ATP + L-Tryptophan + tRNA(Trp) <=> AMP + Diphosphate + L-Tryptophanyl-tRNA(Trp) (R03664, EC 6.1.1.2). Catalysed by tryptophanyl-tRNA synthetase: STH8232_2327.
L-Valine => L-Valyl-tRNA(Val). ATP + L-Valine + tRNA(Val) <=> AMP + Diphosphate + L-Valyl-tRNA(Val) (R03665, EC 6.1.1.9). Catalysed by valyl-tRNA synthetase: valS (STH8232_0589).
L-Aspartate => L-Aspartyl-tRNA(Asp). tRNA(Asp) + L-Aspartate + ATP <=> L-Aspartyl-tRNA(Asp) + Diphosphate + AMP (R05577, EC 6.1.1.12). Catalysed by aspartyl-tRNA synthetase: aspS (STH8232_2275).
L-Glutamate => L-Glutamyl-tRNA(Glu). tRNA(Glu) + L-Glutamate + ATP <=> L-Glutamyl-tRNA(Glu) + Diphosphate + AMP (R05578, EC 6.1.1.24). Catalysed by nondiscriminating glutamyl-tRNA synthetase: STH8232_2092.
L-Serine => L-Seryl-tRNA(Sec). ATP + L-Serine + tRNA(Sec) <=> AMP + Diphosphate + L-Seryl-tRNA(Sec) (R08218, EC 6.1.1.11). Catalysed by seryl-tRNA synthetase: serS.

Other genes on the map
STH8232_t0476: tRNA-Asp [K14221]
STH8232_t1643: tRNA-Glu [K14224]
STH8232_t0203: tRNA-Thr [K14234]
STH8232_t0092: tRNA-Trp [K14235]
STH8232_t0777: tRNA-Tyr [K14236]
